Glutathione metabolism in Lactobacillus johnsonii pf01
Subsystem of Lactobacillus johnsonii pf01 (Tjmoutinho/Lactobacillus), a genome-scale metabolic model of Lactobacillus johnsonii pf01. It holds 3 reactions and 3 genes.
The model file names no subsystems; reactions are grouped by the subsystem or pathway that their identifiers have in BiGG, VMH, KEGG or MetaCyc, so a group may be only a fragment of its pathway.

reaction | equation | compartment | EC | gene rule | PMID
rxn00650_c: L-cysteinylglycine dipeptidase | H2O + Cys-Gly <-> Glycine + L-Cysteine | cytosol | 3.4.11.1, 3.4.11.2, 3.4.11.23 | 1037411_._3_._peg_._355 or 1037411_._3_._peg_._398 | -
rxn00350_c: glutathione gamma-glutamylaminopeptidase | L-Glutamate + Cys-Gly -> H2O + GSH | cytosol | 2.3.2.2, 3.4.19.13 | - | -
rxn06060_c: Thiosulfate:thiol sulfurtransferase | 2 GSH + H2S2O3 <-> H+ + Sulfite + Oxidized glutathione + H2S | cytosol | 2.8.1.3 | 1037411_._3_._peg_._866 | -